29354.0 (lanl/friendlyNets): Propanoate metabolism
Organism: Lacrimispora celerecrescens
8 reactions and 22 genes.
The model file names no subsystems; reactions are grouped by the subsystem or pathway that their identifiers have in BiGG, VMH, KEGG or MetaCyc, so a group may be only a fragment of its pathway.

- H+ + D-methylmalonyl-CoA -> CO2 + Propionyl-CoA in the cytosol. (S)-methylmalonyl-CoA carboxy-lyase (propanoyl-CoA-forming) (EC 4.1.1.41, 4.1.1.94, 7.2.4.3), encoded by MBE7720366.1 or MBE7720367.1 or MBE7720363.1.
- CoA + 2-Oxobutyrate <-> Formate + Propionyl-CoA in the cytosol. propanoyl-CoA:formate C-propanoyltransferase (EC 2.3.1.-, 2.3.1.54), encoded by MBE7720979.1 or MBE7717955.1 or MBE7722455.1 or MBE7720981.1.
- Phosphate + Propionyl-CoA <-> Propionyl phosphate + CoA in the cytosol. propanoyl-CoA:phosphate propanoyltransferase (EC 2.3.1.-, 2.3.1.222, 2.3.1.8), encoded by MBE7721538.1.
- Methylisocitrate <-> Pyruvate + Succinate in the cytosol. (2S,3R)-3-hydroxybutane-1,2,3-tricarboxylate pyruvate-lyase (succinate-forming) (EC 4.1.3.30), encoded by MBE7722149.1.
- Glycerone-phosphate -> Phosphate + 2-Oxopropanal in the cytosol. glycerone-phosphate phosphate-lyase (methylglyoxal-forming) (EC 4.2.3.3), encoded by MBE7721753.1 or MBE7718273.1.
- NADPH + H+ + 2-Oxopropanal <-> Acetol + NADP in the cytosol. aldose reductase (methylglyoxal) (EC 1.1.1.-), encoded by MBE7718871.1 or MBE7721868.1 or MBE7718935.1 or MBE7722675.1.
- 1,2-Propanediol + NAD <-> L-Lactaldehyde + NADH + H+ in the cytosol. Propane-1,2-diol:NAD+ oxidoreductase (EC 1.1.1.77), encoded by MBE7720908.1.
- Propanal + NADH + H+ <-> Optal + NAD in the cytosol. Propane-1,3-diol:NAD+ 1-oxidoreductase (EC 1.1.1.1, 1.1.1.202), encoded by MBE7720008.1 or MBE7720732.1 or MBE7722048.1 or MBE7722565.1 or MBE7719848.1 or MBE7722185.1.